HOT1A3_5OrMore_nogap_model_SEED_model (wosnat/HOT1A3-model): Fatty acid elongation
Organism: an organism or community that the file does not name
6 reactions and 4 genes.
The model file names no subsystems; reactions are grouped by the subsystem or pathway that their identifiers have in BiGG, VMH, KEGG or MetaCyc, so a group may be only a fragment of its pathway.

reaction | equation | compartment | EC | gene rule | PMID
butanoyl CoA acetyl CoA C butanoyltransferase | Acetyl-CoA + Butyryl-CoA ⇌ CoA + 3-Oxohexanoyl-CoA | cytosol_0 | 2.3.1.16, 2.3.1.9 | ACZ81_RS06155 or ACZ81_RS08655 or ACZ81_RS02645 or ACZ81_RS08280 | -
Hexanoyl-CoA:acetyl-CoA C-acyltransferase | Acetyl-CoA + Hexanoyl-CoA ⇌ CoA + 3-Oxooctanoyl-CoA | cytosol_0 | 2.3.1.16 | ACZ81_RS02645 or ACZ81_RS06155 | -
Octanoyl-CoA:acetyl-CoA C-acyltransferase | Acetyl-CoA + Octanoyl-CoA ⇌ CoA + 3-Oxodecanoyl-CoA | cytosol_0 | 2.3.1.16 | ACZ81_RS06155 or ACZ81_RS02645 | -
myristoyl-CoA:acetylCoA C-myristoyltransferase | Acetyl-CoA + Myristoyl-CoA ⇌ CoA + 3-Oxopalmitoyl-CoA | cytosol_0 | 2.3.1.155, 2.3.1.16 | ACZ81_RS02645 | -
Decanoyl-CoA:acetyl-CoA C-acyltransferase | Acetyl-CoA + Decanoyl-CoA ⇌ CoA + 3-Oxododecanoyl-CoA | cytosol_0 | 2.3.1.16 | ACZ81_RS06155 or ACZ81_RS02645 | -
Lauroyl-CoA:acetyl-CoA C-acyltransferase | Acetyl-CoA + Lauroyl-CoA ⇌ CoA + 3-Oxotetradecanoyl-CoA | cytosol_0 | 2.3.1.16 | ACZ81_RS02645 | -